Carnobacterium_maltaromaticum_S44_bc39_testmultiplegenomes (TheMEMOLab/SalmonMicrobialGenomeAtlas_SMGA): Reactions with no subsystem
Organism: Carnobacterium maltaromaticum
6 reactions and 17 genes.

reaction | equation | compartment | EC | gene rule | PMID
ATPS4r: ATP synthase (four protons for one ATP) | ADP [cytosol] + 4 H+ [extracellular space] + phosphate [cytosol] <-> ATP [cytosol] + H2O [cytosol] + 3 H+ [cytosol] | several | 3.6.3.14 | Carnobacterium_maltaromaticum_S44_bc39__testmultiplegenomes.RAST.CDS.961 or Carnobacterium_maltaromaticum_S44_bc39__testmultiplegenomes.RAST.CDS.960 or (Carnobacterium_maltaromaticum_S44_bc39__testmultiplegenomes.RAST.CDS.965 and Carnobacterium_maltaromaticum_S44_bc39__testmultiplegenomes.RAST.CDS.967 and (Carnobacterium_maltaromaticum_S44_bc39__testmultiplegenomes.RAST.CDS.963 or Carnobacterium_maltaromaticum_S44_bc39__testmultiplegenomes.RAST.CDS.964) and Carnobacterium_maltaromaticum_S44_bc39__testmultiplegenomes.RAST.CDS.966 and Carnobacterium_maltaromaticum_S44_bc39__testmultiplegenomes.RAST.CDS.962) or Carnobacterium_maltaromaticum_S44_bc39__testmultiplegenomes.RAST.CDS.959 | -
HYD1: hydrogenase (ubiquinone-8: 2 protons) | Hydrogen [cytosol] + 2 H+ [cytosol] + Ubiquinone-8 [cytosol] -> 2 H+ [extracellular space] + Ubiquinol-8 [cytosol] | several | - | Carnobacterium_maltaromaticum_S44_bc39__testmultiplegenomes.RAST.CDS.1080 | -
NADH10: NADH dehydrogenase (menaquinone-8 & 0 protons) | H+ + Menaquinone 8 + NADH -> Menaquinol 8 + NAD+ | cytosol | - | Carnobacterium_maltaromaticum_S44_bc39__testmultiplegenomes.RAST.CDS.1924 or Carnobacterium_maltaromaticum_S44_bc39__testmultiplegenomes.RAST.CDS.911 or Carnobacterium_maltaromaticum_S44_bc39__testmultiplegenomes.RAST.CDS.1097 or Carnobacterium_maltaromaticum_S44_bc39__testmultiplegenomes.RAST.CDS.1925 or Carnobacterium_maltaromaticum_S44_bc39__testmultiplegenomes.RAST.CDS.1096 or Carnobacterium_maltaromaticum_S44_bc39__testmultiplegenomes.RAST.CDS.2727 | -
NADH5: NADH dehydrogenase (ubiquinone-8 ) | H+ + NADH + Ubiquinone-8 -> NAD+ + Ubiquinol-8 | cytosol | - | (Carnobacterium_maltaromaticum_S44_bc39__testmultiplegenomes.RAST.CDS.1096 or Carnobacterium_maltaromaticum_S44_bc39__testmultiplegenomes.RAST.CDS.1925 or Carnobacterium_maltaromaticum_S44_bc39__testmultiplegenomes.RAST.CDS.2727 or Carnobacterium_maltaromaticum_S44_bc39__testmultiplegenomes.RAST.CDS.911 or Carnobacterium_maltaromaticum_S44_bc39__testmultiplegenomes.RAST.CDS.1924 or Carnobacterium_maltaromaticum_S44_bc39__testmultiplegenomes.RAST.CDS.1097) or Carnobacterium_maltaromaticum_S44_bc39__testmultiplegenomes.RAST.CDS.3679 | -
NADH9: NADH dehydrogenase (demethylmenaquinone-8 & 0 protons) | 2-Demethylmenaquinone 8 + H+ + NADH -> 2-Demethylmenaquinol 8 + NAD+ | cytosol | - | Carnobacterium_maltaromaticum_S44_bc39__testmultiplegenomes.RAST.CDS.1096 or Carnobacterium_maltaromaticum_S44_bc39__testmultiplegenomes.RAST.CDS.1925 or Carnobacterium_maltaromaticum_S44_bc39__testmultiplegenomes.RAST.CDS.2727 or Carnobacterium_maltaromaticum_S44_bc39__testmultiplegenomes.RAST.CDS.911 or Carnobacterium_maltaromaticum_S44_bc39__testmultiplegenomes.RAST.CDS.1924 or Carnobacterium_maltaromaticum_S44_bc39__testmultiplegenomes.RAST.CDS.1097 | -
bio1 | 0.00280616 10-Formyltetrahydrofolate + 0.00280616 2-Demethylmenaquinone 8 + 0.00280616 5-Methyltetrahydrofolate + 0.00280616 acyl carrier protein + 0.0250106 Peptidoglycan polymer (n subunits) + 0.00280616 Adenosylcobalamin + 0.427934 L-alanine + 0.00280616 S-Adenosyl-L-methionine + 0.246697 L-arginine + 0.200831 L-asparagine + 0.200831 L-aspartate + 40.1102 ATP + 0.00280616 Biotin + 0.00280616 calcium(2+) + 0.00280616 Chloride + 0.0311453 cardiolipin (tetraoctadecanoyl, n-C18:0) + 0.00280616 CoA + 0.00280616 Co2+ + 0.0250106 core oligosaccharide lipid A + 0.0841036 CTP + 0.00280616 Cu2+ + 0.0761465 L-cysteine + 0.0210225 dATP + 0.011024 dCTP + 0.011024 dGTP + DNA replication + 0.0210225 dTTP + 0.00280616 FAD + 0.00280616 Fe2+ + 0.00280616 Fe3+ + 0.00280616 FMN + 0.219088 L-glutamine + 0.219088 L-glutamate + 0.50987 Glycine + 0.00280616 Reduced glutathione + 0.135407 GTP + 35.5403 H2O + 0.0792636 L-histidine + 0.241799 L-isoleucine + 0.00280616 potassium + 0.375389 L-leucine + 0.285438 L-lysine + 0.127801 L-methionine + 0.00280616 magnesium + 0.00280616 Mn2+ + 0.00280616 Menaquinone 8 + 0.00280616 NAD+ + 0.00280616 NADP+ + 0.0311453 phosphatidylethanolamine (dioctadecanoyl, n-C18:0) + 0.0311453 Phosphatidylglycerol (dioctadecanoyl, n-C18:0) + 0.154519 L-phenylalanine + 0.00280616 Protoheme + 0.184355 L-proline + Protein biosynthesis + 0.00280616 Putrescine + 0.00280616 Pyridoxal 5-phosphate + 0.00280616 Ubiquinone-8 + 0.00280616 Riboflavin + RNA transcription + 0.179456 L-serine + 0.00280616 Siroheme + 0.00280616 sulfate + 0.00280616 Spermidine + 0.00280616 5,6,7,8-Tetrahydrofolate + 0.00280616 Thiamine diphosphate + 0.211073 L-threonine + 0.0472019 L-tryptophan + 0.120677 L-tyrosine + 0.00280616 UDP-N-acetyl-alpha-D-glucosamine(2-) + 0.0250106 Undecaprenyl diphosphate + 0.0908319 UTP + 0.352233 L-valine + 0.00280616 Zinc -> 0.0250106 Peptidoglycan polymer (n-1 subunits) + 40 ADP + 0.00280616 apoprotein + Produced biomass + 0.00280616 Cobinamide + 0.00280616 5,6-Dimethylbenzimidazole + 40 H+ + 39.9972 phosphate + 0.484611 Diphosphate | cytosol | - | - | -

Genes: Carnobacterium_maltaromaticum_S44_bc39__testmultiplegenomes.RAST.CDS.961, Carnobacterium_maltaromaticum_S44_bc39__testmultiplegenomes.RAST.CDS.960, Carnobacterium_maltaromaticum_S44_bc39__testmultiplegenomes.RAST.CDS.965, Carnobacterium_maltaromaticum_S44_bc39__testmultiplegenomes.RAST.CDS.967, Carnobacterium_maltaromaticum_S44_bc39__testmultiplegenomes.RAST.CDS.963, Carnobacterium_maltaromaticum_S44_bc39__testmultiplegenomes.RAST.CDS.964, Carnobacterium_maltaromaticum_S44_bc39__testmultiplegenomes.RAST.CDS.966, Carnobacterium_maltaromaticum_S44_bc39__testmultiplegenomes.RAST.CDS.962, Carnobacterium_maltaromaticum_S44_bc39__testmultiplegenomes.RAST.CDS.959, Carnobacterium_maltaromaticum_S44_bc39__testmultiplegenomes.RAST.CDS.1080, Carnobacterium_maltaromaticum_S44_bc39__testmultiplegenomes.RAST.CDS.1924, Carnobacterium_maltaromaticum_S44_bc39__testmultiplegenomes.RAST.CDS.911, Carnobacterium_maltaromaticum_S44_bc39__testmultiplegenomes.RAST.CDS.1097, Carnobacterium_maltaromaticum_S44_bc39__testmultiplegenomes.RAST.CDS.1925, Carnobacterium_maltaromaticum_S44_bc39__testmultiplegenomes.RAST.CDS.1096, Carnobacterium_maltaromaticum_S44_bc39__testmultiplegenomes.RAST.CDS.2727, Carnobacterium_maltaromaticum_S44_bc39__testmultiplegenomes.RAST.CDS.3679